Pathway: Porphyrin metabolism - Enterobacter sp. ODB01
KEGG pathway end00860
Organism: Enterobacter sp. ODB01 (Prokaryotes > Bacteria > Enterobacteria > Enterobacter)
The steps and any description are KEGG's general ones. This genome's genes are matched to them by orthology.
Class: Metabolism > Metabolism of cofactors and vitamins

## Heme biosynthesis, plants and bacteria, glutamate => heme (module M00121, partly present)
(1) L-Glutamate => L-Glutamyl-tRNA(Glu). tRNA(Glu) + L-Glutamate + ATP <=> L-Glutamyl-tRNA(Glu) + Diphosphate + AMP (R05578, EC 6.1.1.17). Catalysed by glutamyl-tRNA synthetase: gltX (A4308_20645).
(2) L-Glutamyl-tRNA(Glu) => (S)-4-Amino-5-oxopentanoate. L-Glutamyl-tRNA(Glu) + NADPH + H+ <=> (S)-4-Amino-5-oxopentanoate + tRNA(Glu) + NADP+ (R04109, EC 1.2.1.70). Catalysed by glutamyl-tRNA reductase: hemA (A4308_17350).
(3) (S)-4-Amino-5-oxopentanoate => 5-Aminolevulinate. Reaction R02272. No gene is listed for this step.
(4) 5-Aminolevulinate => Porphobilinogen. 2 5-Aminolevulinate <=> Porphobilinogen + 2 H2O (R00036, EC 4.2.1.24). Catalysed by porphobilinogen synthase: A4308_08595.
(5) Porphobilinogen => Hydroxymethylbilane. 4 Porphobilinogen + H2O <=> Hydroxymethylbilane + 4 Ammonia (R00084, EC 2.5.1.61). Catalysed by hydroxymethylbilane synthase: hemC (A4308_06260).
(6) Hydroxymethylbilane => Uroporphyrinogen III. Hydroxymethylbilane <=> Uroporphyrinogen III + H2O (R03165, EC 4.2.1.75). Catalysed by uroporphyrinogen-III synthase: hemD (A4308_06265).
(7) Uroporphyrinogen III => Coproporphyrinogen III. Uroporphyrinogen III <=> Coproporphyrinogen III + 4 CO2 (R03197, EC 4.1.1.37). Catalysed by uroporphyrinogen decarboxylase: hemE (A4308_08245).
(8) Coproporphyrinogen III => Protoporphyrinogen IX. Coproporphyrinogen III + Oxygen <=> Protoporphyrinogen IX + 2 CO2 + 2 H2O (R03220, EC 1.3.3.3). Catalysed by coproporphyrinogen III oxidase: A4308_20800. Alternatively: Coproporphyrinogen III + 2 S-Adenosyl-L-methionine <=> Protoporphyrinogen IX + 2 CO2 + 2 L-Methionine + 2 5'-Deoxyadenosine (R06895, EC 1.3.98.3). Catalysed by oxygen-independent coproporphyrinogen III oxidase: A4308_06945.
(9) Protoporphyrinogen IX => Protoporphyrin. Protoporphyrinogen IX + 3 Quinone <=> Protoporphyrin + 3 Hydroquinone (R09489, EC 1.3.5.3). Catalysed by menaquinone-dependent protoporphyrinogen oxidase: hemG (A4308_06025).
(10) Protoporphyrin => Heme. Protoporphyrin + Fe2+ <=> Heme + 2 H+ (R00310, EC 4.98.1.1). Catalysed by protoporphyrin/coproporphyrin ferrochelatase: A4308_09190.

## Siroheme biosynthesis, glutamyl-tRNA => siroheme (module M00846, partly present)
(1) L-Glutamyl-tRNA(Glu) => (S)-4-Amino-5-oxopentanoate. Reaction R04109 (hemA), as in step 2 of module M00121.
(2) (S)-4-Amino-5-oxopentanoate => 5-Aminolevulinate. Reaction R02272. No gene is listed for this step.
(3) 5-Aminolevulinate => Porphobilinogen. Reaction R00036 (A4308_08595), as in step 4 of module M00121.
(4) Porphobilinogen => Hydroxymethylbilane. Reaction R00084 (hemC), as in step 5 of module M00121.
(5) Hydroxymethylbilane => Uroporphyrinogen III. Reaction R03165 (hemD), as in step 6 of module M00121.
(6) Uroporphyrinogen III => Precorrin 2. 2 S-Adenosyl-L-methionine + Uroporphyrinogen III <=> 2 S-Adenosyl-L-homocysteine + Precorrin 2 (R03194, EC 2.1.1.107). Catalysed by uroporphyrin-III C-methyltransferase / precorrin-2 dehydrogenase / sirohydrochlorin ferrochelatase: A4308_02475, cysG (A4308_05325); uroporphyrin-III C-methyltransferase: A4308_06270.
(7) Precorrin 2 => Sirohydrochlorin. Precorrin 2 + NAD+ <=> Sirohydrochlorin + NADH + H+ (R03947, EC 1.3.1.76). Catalysed by uroporphyrin-III C-methyltransferase / precorrin-2 dehydrogenase / sirohydrochlorin ferrochelatase: A4308_02475, cysG.
(8) Sirohydrochlorin => Siroheme. Siroheme + 2 H+ <=> Fe2+ + Sirohydrochlorin (R02864, EC 4.99.1.4). Catalysed by uroporphyrin-III C-methyltransferase / precorrin-2 dehydrogenase / sirohydrochlorin ferrochelatase: A4308_02475, cysG.

## Further reactions
- Cob(II)yrinate a,c diamide => Adenosyl cobyrinate a,c diamide. 2 ATP + 2 Cob(II)yrinate a,c diamide + [Reduced NADPH---hemoprotein reductase] <=> 2 Triphosphate + 2 Adenosyl cobyrinate a,c diamide + [Oxidized NADPH---hemoprotein reductase] (R12184, EC 2.5.1.17). Catalysed by cob(I)alamin adenosyltransferase: A4308_16775.
- Coproporphyrin III => Fe-coproporphyrin III. Fe-coproporphyrin III + 2 H+ <=> Coproporphyrin III + Fe2+ (R11329, EC 4.99.1.9). Catalysed by protoporphyrin/coproporphyrin ferrochelatase: A4308_09190.
- Cob(I)yrinate a,c diamide => Adenosyl cobyrinate a,c diamide. Cob(I)yrinate a,c diamide + ATP <=> Adenosyl cobyrinate a,c diamide + Triphosphate (R05220, EC 2.5.1.17). Catalysed by cob(I)alamin adenosyltransferase: A4308_16775.
- Uroporphyrinogen I => Coproporphyrinogen I. Uroporphyrinogen I <=> Coproporphyrinogen I + 4 CO2 (R04972, EC 4.1.1.37). Catalysed by uroporphyrinogen decarboxylase: hemE.
- Fe2+ => Fe3+. Oxygen + 4 Fe2+ + 4 H+ <=> 4 Fe3+ + 2 H2O (R00078, EC 1.16.3.1). Catalysed by bacterioferritin: A4308_05110.
- Heme => Heme O. Heme + H2O + trans,trans-Farnesyl diphosphate <=> Heme O + Diphosphate (R07411, EC 2.5.1.141). Catalysed by heme o synthase: A4308_08880.
- Cob(I)alamin => Cobamide coenzyme. ATP + Cob(I)alamin <=> Triphosphate + Cobamide coenzyme (R01492, EC 2.5.1.17). Catalysed by cob(I)alamin adenosyltransferase: A4308_16775.
- Cobinamide => Adenosyl cobinamide. ATP + Cobinamide <=> Triphosphate + Adenosyl cobinamide (R07268, EC 2.5.1.17). Catalysed by cob(I)alamin adenosyltransferase: A4308_16775.
